Lactobacillus johnsonii DPC 6026 (Tjmoutinho/Lactobacillus): Lysine biosynthesis
Organism: Lactobacillus johnsonii DPC 6026
7 reactions and 4 genes.
The model file names no subsystems; reactions are grouped by the subsystem or pathway that their identifiers have in BiGG, VMH, KEGG or MetaCyc, so a group may be only a fragment of its pathway.

reaction | equation | compartment | EC | gene rule | PMID
N6-Acetyl-LL-2,6-diaminoheptanedioate amidohydrolase | H2O + N-acetyl-LL-2,6-diaminopimelate ⇌ Acetate + LL-2,6-Diaminopimelate | cytosol | 3.5.1.47 | 909954_._3_._peg_._1075 | -
LL-2,6-Diaminoheptanedioate 2-epimerase | LL-2,6-Diaminopimelate ⇌ meso-2,6-Diaminopimelate | cytosol | 5.1.1.7 | 909954_._3_._peg_._1079 | -
meso-2,6-diaminoheptanedioate carboxy-lyase (L-lysine-forming) | H+ + meso-2,6-Diaminopimelate → CO2 + L-Lysine | cytosol | 4.1.1.20 | 909954_._3_._peg_._1077 | -
UDP-N-acetylmuramoyl-L-alanyl-D-glutamate:(L)-meso-2,6-diaminoheptanedioate gamma-ligase (ADP-forming) | ATP + meso-2,6-Diaminopimelate + UDP-N-acetylmuramoyl-L-alanyl-D-glutamate → ADP + Phosphate + H+ + UDP-N-acetylmuramoyl-L-alanyl-D-gamma-glutamyl-meso-2-6-diaminopimelate | cytosol | 6.3.2.13 | - | -
UDP-N-acetylmuramoyl-L-alanyl-D-glutamyl-meso-2,6-diaminoheptanedioate:D-alanyl-D-alanine ligase(ADP-forming) | ATP + Ala-Ala + UDP-N-acetylmuramoyl-L-alanyl-D-gamma-glutamyl-meso-2-6-diaminopimelate → ADP + Phosphate + H+ + UDP-N-acetylmuramoyl-L-alanyl-D-glutamyl-6-carboxy-L-lysyl-D-alanyl- D-alanine | cytosol | 6.3.2.10, 6.3.2.15 | - | -
rxn03012 | L-2-Amino-6-oxopimelate → H2O + H+ + tetrahydrodipicolinate | cytosol | 3.5.99.- | - | -
Acetyl-CoA:L-2,3,4,5-tetrahydrodipicolinate N2-acetyltransferase | H2O + Acetyl-CoA + tetrahydrodipicolinate ⇌ CoA + L-2-Acetamido-6-oxopimelate | cytosol | 2.3.1.89 | 909954_._3_._peg_._1076 | -